Thiamine metabolism in Nitrobacter winogradskyi
Subsystem of Nitrobacter_winogradskyi_Nb-255_SEED_model (chaplenf/microBiome-v2.1), a genome-scale metabolic model of Nitrobacter winogradskyi. It holds 9 reactions and 7 genes.
The model file names no subsystems; reactions are grouped by the subsystem or pathway that their identifiers have in BiGG, VMH, KEGG or MetaCyc, so a group may be only a fragment of its pathway.

1. glycine oxidase, EC 1.4.3.19
   Glycine → 3 H+ + Iminoglycine  (cytosol)

2. ATP:thiamin pyrophosphotransferase, EC 2.7.6.2
   ATP + Thiamin → AMP + TPP  (cytosol)
   Genes: GAP_FILLING

3. Thiamin hydrolase, EC 3.5.99.2
   H2O + Thiamin ⇌ H+ + Toxopyrimidine + 4-Methyl-5--2-hydroxyethyl-thiazole  (cytosol)
   Genes: peg.960

4. ATP:4-amino-5-hydroxymethyl-2-methylpyrimidine 5-phosphotransferase, EC 2.7.1.49
   ATP + Toxopyrimidine → ADP + 4-Amino-5-phosphomethyl-2-methylpyrimidine  (cytosol)
   Genes: peg.1784

5. ATP:4-amino-2-methyl-5-phosphomethylpyrimidine phosphotransferase, EC 2.7.4.7
   ATP + 4-Amino-5-phosphomethyl-2-methylpyrimidine → ADP + 4-Amino-2-methyl-5-diphosphomethylpyrimidine  (cytosol)
   Genes: peg.1784

6. 2-Methyl-4-amino-5-hydroxymethylpyrimidine-diphosphate:4-methyl-5-, EC 2.5.1.3
   H+ + 4-Methyl-5--2-phosphoethyl-thiazole + 4-Amino-2-methyl-5-diphosphomethylpyrimidine → PPi + Thiamine phosphate  (cytosol)
   Genes: (peg.2366) or (peg.2818)

7. ATP:thiamin-phosphate phosphotransferase, EC 2.7.4.16
   ATP + Thiamine phosphate → ADP + TPP  (cytosol)
   Genes: peg.1422

8. ATP:4-methyl-5-(2-hydroxyethyl)-thiazole 2-phosphotransferase, EC 2.7.1.50
   ATP + 4-Methyl-5--2-hydroxyethyl-thiazole ⇌ ADP + 4-Methyl-5--2-phosphoethyl-thiazole  (cytosol) Closed in the default model.

9. 1-Deoxy-D-xylulose-5-phosphate pyruvate-lyase (carboxylating), EC 2.2.1.7
   Pyruvate + H+ + Glyceraldehyde3-phosphate → CO2 + 1-deoxy-D-xylulose5-phosphate  (cytosol)
   Genes: peg.311